Arginine and proline metabolism in Anaerostipes sp. 3_2_56FAA
Subsystem of AGORA 1.03 Anaerostipes sp. 3_2_56FAA, a genome-scale metabolic model of Anaerostipes sp. 3_2_56FAA. It holds 14 reactions and 23 genes.

1. Trans-aconitate methyltransferase, EC 2.1.1.144
   trans-Aconitate + S-Adenosyl-L-methionine -> E-3-carboxy-2-pentenedioate 6-methyl ester + S-Adenosyl-L-homocysteine  (cytosol)
   Genes: 665937.3.peg.3054

2. acetylornithine transaminase, EC 2.6.1.11
   N(2)-acetyl-L-ornithine + 2-Oxoglutarate <-> 2-acetamido-5-oxopentanoate + L-glutamate(1-)  (cytosol)
   Genes: 665937.3.peg.1025 or 665937.3.peg.1026

3. glutamate 5-kinase, EC 2.7.2.11
   ATP + L-glutamate(1-) -> ADP + L-Glutamate 5-phosphate  (cytosol)
   Genes: 665937.3.peg.1450

4. Glutamate-5-semialdehyde dehydrogenase, reversible
   L-Glutamate 5-phosphate + H+ + NADPH <-> L-Glutamate 5-semialdehyde + NADP+ + phosphate  (cytosol)
   Genes: 665937.3.peg.1448

5. ornithine transacetylase, EC 2.3.1.35
   N(2)-acetyl-L-ornithine + L-glutamate(1-) <-> N-acetyl-L-glutamate(2-) + Ornithine  (cytosol)
   Genes: 665937.3.peg.1022 or 665937.3.peg.2585

6. acetylglutamate kinase, EC 2.7.2.8
   N-acetyl-L-glutamate(2-) + ATP -> N-acetyl-L-gamma-glutamyl phosphate(3-) + ADP  (cytosol)
   Genes: 665937.3.peg.1023 or 665937.3.peg.1024

7. arginine decarboxylase, EC 4.1.1.19
   L-argininium(1+) + H+ -> agmatinium(2+) + CO2  (cytosol)
   Genes: 665937.3.peg.3185

8. Carbamate kinase
   ATP + CO2 + Ammonium -> ADP + Carbamoyl phosphate + 2 H+  (cytosol)
   Genes: 665937.3.peg.2583

9. N-acetylornithine carbamoyltransferase
   N(2)-acetyl-L-ornithine + Carbamoyl phosphate -> N-Acetyl-L-citrulline + phosphate  (cytosol)
   Genes: 665937.3.peg.2584 or 665937.3.peg.2888

10. L-Erythro-4-Hydroxyglutamate:2-Oxoglutarate Aminotransferase, EC 2.6.1.23
   2-Oxoglutarate + erythro-4-hydroxy-L-glutamate(1-) -> 4-hydroxy-2-oxoglutarate(2-) + L-glutamate(1-)  (cytosol)
   Genes: 665937.3.peg.2093 or 665937.3.peg.2688 or 665937.3.peg.480 or 665937.3.peg.638

11. 2-dehydro-3-deoxy-phosphogluconate aldolase, EC 4.1.3.16, 4.1.3.42
   4-hydroxy-2-oxoglutarate(2-) <-> glyoxylate + pyruvate  (cytosol)
   Genes: 665937.3.peg.2049 or 665937.3.peg.632 or 665937.3.peg.711

12. methylthioadenosine nucleosidase, EC 3.2.2.16, 3.2.2.9
   5-Methylthioadenosine + H2O -> 5-Methylthio-D-ribose + Adenine  (cytosol)
   Genes: 665937.3.peg.1375 or 665937.3.peg.2143

13. L-ProlineNADP+ 5-oxidoreductase
   NADP+ + L-proline <-> 1-Pyrroline-5-carboxylate + 2 H+ + NADPH  (cytosol)
   Genes: 665937.3.peg.2383

14. L-ProlineNAD+ 5-Oxidoreductase, EC 1.5.1.2, 1.5.99.8
   NAD+ + L-proline -> 1-Pyrroline-5-carboxylate + 2 H+ + NADH  (cytosol)
   Genes: 665937.3.peg.2383

Genes: 665937.3.peg.1023, 665937.3.peg.1024, 665937.3.peg.2584, 665937.3.peg.2888, 665937.3.peg.3054, 665937.3.peg.1025, 665937.3.peg.1026, 665937.3.peg.3185, 665937.3.peg.2583, 665937.3.peg.2049, 665937.3.peg.632, 665937.3.peg.711, 665937.3.peg.2093, 665937.3.peg.2688, 665937.3.peg.480, 665937.3.peg.638, 665937.3.peg.1448, 665937.3.peg.1450, 665937.3.peg.1375, 665937.3.peg.2143, 665937.3.peg.1022, 665937.3.peg.2585, 665937.3.peg.2383